AGORA 1.03 Bacteroides sp. 4_3_47FAA: Pyruvate metabolism
Organism: Bacteroides sp. 4_3_47FAA
12 reactions and 13 genes.

1. acetate kinase, EC 2.7.2.1, 2.7.2.15
   acetate + ATP <=> Acetyl phosphate + ADP  (cytosol)
   Genes: 457394.3.peg.1696

2. phosphotransacetylase, EC 2.3.1.8
   Acetyl-CoA + phosphate <=> Acetyl phosphate + CoA  (cytosol)
   Genes: 457394.3.peg.1695

3. alcohol dehydrogenase (butanol), EC 1.1.1, 1.1.1.-
   butanol + NAD+ <=> Butanal + H+ + NADH  (cytosol)
   Genes: 457394.3.peg.3428

4. D-Lactate dehydrogenase irreversible
   2 Ferricytochrome c + (R)-lactate => 2 Ferrocytochrome C + 2 H+ + pyruvate  (cytosol)
   Genes: 457394.3.peg.4282

5. D-Lactate Dehydrogenase, EC 1.1.1.28
   (R)-lactate + NAD+ <=> H+ + NADH + pyruvate  (cytosol)
   Genes: 457394.3.peg.4282

6. pyruvate formate lyase, EC 2.3.1.54
   CoA + pyruvate => Acetyl-CoA + Formate  (cytosol)
   Genes: (457394.3.peg.13 and 457394.3.peg.14) or (457394.3.peg.3139 and 457394.3.peg.3140)

7. Acetyl-CoA:carbon-dioxide ligase (ADP-forming)
   Acetyl-CoA + Carboxybiotin-carboxyl-carrier protein => Holocarboxylase (biotin covalent bound to Lys residue of apoC) + Malonyl-CoA  (cytosol)
   Genes: 457394.3.peg.2232

8. Lactaldehyde Dehydrogenase, EC 1.2.1.22
   H2O + (S)-lactaldehyde + NAD+ => 2 H+ + (S)-lactate + NADH  (cytosol)
   Genes: 457394.3.peg.2695

9. D-lactate dehydrogenase
   (R)-lactate + Ubiquinone-8 => pyruvate + Ubiquinol-8  (cytosol)
   Genes: 457394.3.peg.4282

10. Malic Enzyme (NADP), EC 1.1.1.40
   (S)-malate(2-) + NADP+ => CO2 + NADPH + pyruvate  (cytosol)
   Genes: 457394.3.peg.3755

11. Methylglyoxal Synthase, EC 4.2.3.3
   Dihydroxyacetone phosphate => methylglyoxal + phosphate  (cytosol)
   Genes: 457394.3.peg.2484

12. Lactoylglutathione Lyase, EC 4.4.1.5
   Reduced glutathione + methylglyoxal => (R)-S-lactoylglutathionate(1-)  (cytosol)
   Genes: 457394.3.peg.3591